Path2Models BMID000000141984: Betalain biosynthesis
Organism: Mycobacterium tuberculosis KZN 4207
1 reaction and 1 gene.
The model assigns no subsystems; reactions are grouped by the KEGG pathway of their KEGG reaction, so a group may be only a fragment of its pathway. Arrows are two-way because the pipeline did not curate directions.

reaction | equation | compartment | EC | gene rule | PMID
S-Adenosyl-L-methionine:catechol O-methyltransferase | H(+) + S-adenosyl-L-homocysteine + 3-methoxytyramine <=> S-adenosyl-L-methionine + dopamine | intracellular | 2.1.1.6 | TBSG_02305 | -